Metabolic pathways - Methylobacterium aquaticum (part 5 of 10)
KEGG pathway maqu01100
Organism: Methylobacterium aquaticum (Prokaryotes > Bacteria > Alphaproteobacteria > Methylobacterium)
Genes are placed on KEGG's reference pathway by orthology. The organism may not use every step.

Deoxyribonucleotide biosynthesis, ADP/GDP/CDP/UDP => dATP/dGTP/dCTP/dUTP (module M00053, partly present)
3) New starting compound: GDP <=> dGDP. dGDP + Thioredoxin disulfide + H2O <=> GDP + Thioredoxin (R02019, EC 1.17.4.1). Catalysed by ribonucleoside-diphosphate reductase alpha chain: nrdA.
4) dGDP <=> dGTP. ATP + dGDP <=> ADP + dGTP (R01857, EC 2.7.4.6). Catalysed by nucleoside-diphosphate kinase: ndk.
5) New starting compound: CDP <=> dCDP. dCDP + Thioredoxin disulfide + H2O <=> Thioredoxin + CDP (R02024, EC 1.17.4.1). Catalysed by ribonucleoside-diphosphate reductase alpha chain: nrdA.
6) dCDP <=> dCTP. ATP + dCDP <=> ADP + dCTP (R02326, EC 2.7.4.6). Catalysed by nucleoside-diphosphate kinase: ndk.
7) New starting compound: UDP <=> dUDP. dUDP + Thioredoxin disulfide + H2O <=> Thioredoxin + UDP (R02018, EC 1.17.4.1). Catalysed by ribonucleoside-diphosphate reductase alpha chain: nrdA.
8) dUDP <=> dUTP. ATP + dUDP <=> ADP + dUTP (R02331, EC 2.7.4.6). Catalysed by nucleoside-diphosphate kinase: ndk.

Leucine degradation, leucine => acetoacetate + acetyl-CoA (module M00036, partly present)
1) L-Leucine <=> 4-Methyl-2-oxopentanoate. L-Leucine + 2-Oxoglutarate <=> 4-Methyl-2-oxopentanoate + L-Glutamate (R01090, EC 2.6.1.42). Catalysed by branched-chain amino acid aminotransferase: ilvE.
2) 4-Methyl-2-oxopentanoate + Enzyme N6-(lipoyl)lysine => [Dihydrolipoyllysine-residue (2-methylpropanoyl)transferase] S-(3-methylbutanoyl)dihydrolipoyllysine. 4-Methyl-2-oxopentanoate + Thiamin diphosphate <=> 3-Methyl-1-hydroxybutyl-ThPP + CO2 (R07601, EC 1.2.4.4). Catalysed by 2-oxoisovalerate dehydrogenase E1 component subunit alpha: acoA (Maq22A_c19015); 2-oxoisovalerate dehydrogenase E1 component subunit beta: acoB (Maq22A_c19020). Then: 3-Methyl-1-hydroxybutyl-ThPP + Enzyme N6-(lipoyl)lysine <=> [Dihydrolipoyllysine-residue (2-methylpropanoyl)transferase] S-(3-methylbutanoyl)dihydrolipoyllysine + Thiamin diphosphate (R07602, EC 1.2.4.4). Catalysed by 2-oxoisovalerate dehydrogenase E1 component subunit alpha: acoA; 2-oxoisovalerate dehydrogenase E1 component subunit beta: acoB.
3) [Dihydrolipoyllysine-residue (2-methylpropanoyl)transferase] S-(3-methylbutanoyl)dihydrolipoyllysine <=> 3-Methylbutanoyl-CoA + Enzyme N6-(dihydrolipoyl)lysine. 3-Methylbutanoyl-CoA + Enzyme N6-(dihydrolipoyl)lysine <=> CoA + [Dihydrolipoyllysine-residue (2-methylpropanoyl)transferase] S-(3-methylbutanoyl)dihydrolipoyllysine (R04097, EC 2.3.1.168). Catalysed by 2-oxoisovalerate dehydrogenase E2 component (dihydrolipoyl transacylase): aceF (Maq22A_c19025).
4) Enzyme N6-(dihydrolipoyl)lysine <=> Enzyme N6-(lipoyl)lysine. Reaction R07618 (lpd), as in step 6 of module M00009.
5) From the product of step 3: 3-Methylbutanoyl-CoA <=> 3-Methylcrotonyl-CoA. 3-Methylbutanoyl-CoA + FAD <=> 3-Methylcrotonyl-CoA + FADH2 (R04095, EC 1.3.8.4, 1.3.8.7). Catalysed by acyl-CoA dehydrogenase: caiA, Maq22A_2p40320; isovaleryl-CoA dehydrogenase: caiA (Maq22A_c01570).
6) 3-Methylcrotonyl-CoA <=> 3-Methylglutaconyl-CoA. ATP + 3-Methylcrotonyl-CoA + HCO3- <=> ADP + Orthophosphate + 3-Methylglutaconyl-CoA (R04138, EC 6.4.1.4). Catalysed by 3-methylcrotonyl-CoA carboxylase alpha subunit: Maq22A_c01560; 3-methylcrotonyl-CoA carboxylase beta subunit: Maq22A_c01565.
7) 3-Methylglutaconyl-CoA <=> (S)-3-Hydroxy-3-methylglutaryl-CoA. Reaction R02085. No gene is listed for this step.
8) (S)-3-Hydroxy-3-methylglutaryl-CoA <=> Acetoacetate. (S)-3-Hydroxy-3-methylglutaryl-CoA <=> Acetyl-CoA + Acetoacetate (R01360, EC 4.1.3.4). Catalysed by hydroxymethylglutaryl-CoA lyase: leuA (Maq22A_1p33990), leuA (Maq22A_2p41490), leuA (Maq22A_c21645).

C5 isoprenoid biosynthesis, non-mevalonate pathway (module M00096, partly present)
1) D-Glyceraldehyde 3-phosphate + Pyruvate <=> 1-Deoxy-D-xylulose 5-phosphate. Pyruvate + D-Glyceraldehyde 3-phosphate <=> 1-Deoxy-D-xylulose 5-phosphate + CO2 (R05636, EC 2.2.1.7). Catalysed by 1-deoxy-D-xylulose-5-phosphate synthase: dxs (Maq22A_c16825), dxs (Maq22A_c25230).
2) 1-Deoxy-D-xylulose 5-phosphate <=> 2-C-Methyl-D-erythritol 4-phosphate. 2-C-Methyl-D-erythritol 4-phosphate + NADP+ <=> 1-Deoxy-D-xylulose 5-phosphate + NADPH + H+ (R05688, EC 1.1.1.267). Catalysed by 1-deoxy-D-xylulose-5-phosphate reductoisomerase: dxr (Maq22A_c20365).
3) 2-C-Methyl-D-erythritol 4-phosphate <=> 4-(Cytidine 5'-diphospho)-2-C-methyl-D-erythritol. 2-C-Methyl-D-erythritol 4-phosphate + CTP <=> 4-(Cytidine 5'-diphospho)-2-C-methyl-D-erythritol + Diphosphate (R05633, EC 2.7.7.60). Catalysed by 2-C-methyl-D-erythritol 4-phosphate cytidylyltransferase / 2-C-methyl-D-erythritol 2,4-cyclodiphosphate synthase: ispF (Maq22A_c17520).
4) 4-(Cytidine 5'-diphospho)-2-C-methyl-D-erythritol <=> 2-Phospho-4-(cytidine 5'-diphospho)-2-C-methyl-D-erythritol. 4-(Cytidine 5'-diphospho)-2-C-methyl-D-erythritol + ATP <=> 2-Phospho-4-(cytidine 5'-diphospho)-2-C-methyl-D-erythritol + ADP (R05634, EC 2.7.1.148). Catalysed by 4-diphosphocytidyl-2-C-methyl-D-erythritol kinase: ispE (Maq22A_1p34295).
5) 2-Phospho-4-(cytidine 5'-diphospho)-2-C-methyl-D-erythritol <=> 2-C-Methyl-D-erythritol 2,4-cyclodiphosphate. 2-Phospho-4-(cytidine 5'-diphospho)-2-C-methyl-D-erythritol <=> 2-C-Methyl-D-erythritol 2,4-cyclodiphosphate + CMP (R05637, EC 4.6.1.12). Catalysed by 2-C-methyl-D-erythritol 4-phosphate cytidylyltransferase / 2-C-methyl-D-erythritol 2,4-cyclodiphosphate synthase: ispF.
6) 2-C-Methyl-D-erythritol 2,4-cyclodiphosphate <=> 1-Hydroxy-2-methyl-2-butenyl 4-diphosphate. 2-C-Methyl-D-erythritol 2,4-cyclodiphosphate + 2 Reduced ferredoxin <=> 1-Hydroxy-2-methyl-2-butenyl 4-diphosphate + H2O + 2 Oxidized ferredoxin (R08689, EC 1.17.7.1). Catalysed by (E)-4-hydroxy-3-methylbut-2-enyl-diphosphate synthase: gcpE (Maq22A_c20290). Alternatively: 1-Hydroxy-2-methyl-2-butenyl 4-diphosphate + H2O + Oxidized flavodoxin <=> 2-C-Methyl-D-erythritol 2,4-cyclodiphosphate + Reduced flavodoxin (R10859, EC 1.17.7.3). Catalysed by (E)-4-hydroxy-3-methylbut-2-enyl-diphosphate synthase: gcpE.
7) 1-Hydroxy-2-methyl-2-butenyl 4-diphosphate <=> Isopentenyl diphosphate. 1-Hydroxy-2-methyl-2-butenyl 4-diphosphate + 2 Reduced ferredoxin + 2 H+ <=> Isopentenyl diphosphate + 2 Oxidized ferredoxin + H2O (R05884, EC 1.17.7.4). Catalysed by 4-hydroxy-3-methylbut-2-en-1-yl diphosphate reductase: lytB (Maq22A_1p30275), lytB (Maq22A_c18690).
8) Isopentenyl diphosphate <=> Dimethylallyl diphosphate. Reaction R01123. No gene is listed for this step.

Pimeloyl-ACP biosynthesis, BioC-BioH pathway, malonyl-ACP => pimeloyl-ACP (module M00572, partly present)
1) Malonyl-[acyl-carrier protein] <=> Malonyl-[acp] methyl ester. Reaction R09543. No gene is listed for this step.
2) Malonyl-[acp] methyl ester <=> 3-Ketoglutaryl-[acp] methyl ester. Malonyl-[acp] methyl ester + Malonyl-[acyl-carrier protein] <=> 3-Ketoglutaryl-[acp] methyl ester + CO2 + Acyl-carrier protein (R10115, EC 2.3.1.179, 2.3.1.41). Catalysed by 3-oxoacyl-[acyl-carrier-protein] synthase I: fabB; 3-oxoacyl-[acyl-carrier-protein] synthase II: fabB.
3) 3-Ketoglutaryl-[acp] methyl ester <=> 3-Hydroxyglutaryl-[acp] methyl ester. 3-Ketoglutaryl-[acp] methyl ester + NADPH + H+ <=> 3-Hydroxyglutaryl-[acp] methyl ester + NADP+ (R10116, EC 1.1.1.100). Catalysed by 3-oxoacyl-[acyl-carrier protein] reductase: fabG.
4) 3-Hydroxyglutaryl-[acp] methyl ester <=> Enoylglutaryl-[acp] methyl ester. 3-Hydroxyglutaryl-[acp] methyl ester <=> Enoylglutaryl-[acp] methyl ester + H2O (R10117, EC 4.2.1.59). Catalysed by 3-hydroxyacyl-[acyl-carrier-protein] dehydratase: fabA.
5) Enoylglutaryl-[acp] methyl ester <=> Glutaryl-[acp] methyl ester. Enoylglutaryl-[acp] methyl ester + NADPH + H+ <=> Glutaryl-[acp] methyl ester + NADP+ (R10118, EC 1.3.1.10). Catalysed by enoyl-[acyl-carrier protein] reductase I: fabI.
6) Glutaryl-[acp] methyl ester <=> 3-Ketopimeloyl-[acp] methyl ester. Glutaryl-[acp] methyl ester + Malonyl-[acyl-carrier protein] <=> 3-Ketopimeloyl-[acp] methyl ester + CO2 + Acyl-carrier protein (R10119, EC 2.3.1.179, 2.3.1.41). Catalysed by 3-oxoacyl-[acyl-carrier-protein] synthase I: fabB; 3-oxoacyl-[acyl-carrier-protein] synthase II: fabB.
7) 3-Ketopimeloyl-[acp] methyl ester <=> 3-Hydroxypimeloyl-[acp] methyl ester. 3-Ketopimeloyl-[acp] methyl ester + NADPH + H+ <=> 3-Hydroxypimeloyl-[acp] methyl ester + NADP+ (R10120, EC 1.1.1.100). Catalysed by 3-oxoacyl-[acyl-carrier protein] reductase: fabG.
8) 3-Hydroxypimeloyl-[acp] methyl ester <=> Enoylpimeloyl-[acp] methyl ester. 3-Hydroxypimeloyl-[acp] methyl ester <=> Enoylpimeloyl-[acp] methyl ester + H2O (R10121, EC 4.2.1.59). Catalysed by 3-hydroxyacyl-[acyl-carrier-protein] dehydratase: fabA.
9) Enoylpimeloyl-[acp] methyl ester <=> Pimeloyl-[acyl-carrier protein] methyl ester. Enoylpimeloyl-[acp] methyl ester + NADPH + H+ <=> Pimeloyl-[acyl-carrier protein] methyl ester + NADP+ (R10122, EC 1.3.1.10). Catalysed by enoyl-[acyl-carrier protein] reductase I: fabI.
10) Pimeloyl-[acyl-carrier protein] methyl ester <=> Pimeloyl-[acyl-carrier protein]. Reaction R09725. No gene is listed for this step.

Ubiquinone biosynthesis, prokaryotes, chorismate (+ polyprenyl-PP) => ubiquinol (module M00117, partly present)
1) Chorismate <=> 4-Hydroxybenzoate. Reaction R01302. No gene is listed for this step.
2) 4-Hydroxybenzoate + all-trans-Polyprenyl diphosphate <=> 4-Hydroxy-3-polyprenylbenzoate. all-trans-Polyprenyl diphosphate + 4-Hydroxybenzoate <=> 4-Hydroxy-3-polyprenylbenzoate + Diphosphate (R05000, EC 2.5.1.39). Catalysed by 4-hydroxybenzoate polyprenyltransferase: ubiA (Maq22A_1p31825).
3) 4-Hydroxy-3-polyprenylbenzoate <=> 2-Polyprenylphenol. 2-Polyprenylphenol + CO2 <=> 4-Hydroxy-3-polyprenylbenzoate (R04985, EC 4.1.1.98). Catalysed by flavin prenyltransferase: ubiX (Maq22A_c13960).
4) 2-Polyprenylphenol <=> 2-Polyprenyl-6-hydroxyphenol. Reaction R08768. No gene is listed for this step.
5) 2-Polyprenyl-6-hydroxyphenol <=> 2-Polyprenyl-6-methoxyphenol. 2-Polyprenyl-6-hydroxyphenol + S-Adenosyl-L-methionine <=> 2-Polyprenyl-6-methoxyphenol + S-Adenosyl-L-homocysteine (R08769, EC 2.1.1.222). Catalysed by 2-polyprenyl-6-hydroxyphenyl methylase / 3-demethylubiquinone-9 3-methyltransferase: ubiG (Maq22A_c01950).
6) 2-Polyprenyl-6-methoxyphenol <=> 2-Methoxy-6-all-trans-polyprenyl-1,4-benzoquinol. 2-Polyprenyl-6-methoxyphenol + Oxygen <=> 2-Methoxy-6-all-trans-polyprenyl-1,4-benzoquinol + H2O (R12658, EC 1.14.13.-). Catalysed by 2-octaprenyl-6-methoxyphenol hydroxylase: ubiH (Maq22A_c14815), ubiH (Maq22A_c18375).
7) 2-Methoxy-6-all-trans-polyprenyl-1,4-benzoquinol <=> 5-Methoxy-2-methyl-3-(all-trans-polyprenyl)benzene-1,4-diol. S-Adenosyl-L-methionine + 2-Methoxy-6-all-trans-polyprenyl-1,4-benzoquinol <=> S-Adenosyl-L-homocysteine + 5-Methoxy-2-methyl-3-(all-trans-polyprenyl)benzene-1,4-diol (R09737, EC 2.1.1.201). Catalysed by demethylmenaquinone methyltransferase / 2-methoxy-6-polyprenyl-1,4-benzoquinol methylase: ubiE (Maq22A_c25075).
8) 5-Methoxy-2-methyl-3-(all-trans-polyprenyl)benzene-1,4-diol <=> 3-Demethylubiquinol. Reaction R12067. No gene is listed for this step.
9) 3-Demethylubiquinol <=> Ubiquinol. S-Adenosyl-L-methionine + 3-Demethylubiquinol <=> S-Adenosyl-L-homocysteine + Ubiquinol (R12657, EC 2.1.1.64). Catalysed by 2-polyprenyl-6-hydroxyphenyl methylase / 3-demethylubiquinone-9 3-methyltransferase: ubiG.

Thiamine biosynthesis, prokaryotes, AIR (+ DXP/glycine) => TMP/TPP (module M00895, partly present)
1) Sulfur-carrier protein <=> Adenylyl-[sulfur-carrier protein]. Reaction R07459. No gene is listed for this step.
2) Adenylyl-[sulfur-carrier protein] <=> Thiocarboxy-[sulfur-carrier protein]. Reaction R07461. No gene is listed for this step.
3) New starting compound: Glycine <=> Iminoglycine. Glycine + Oxygen <=> Iminoglycine + Hydrogen peroxide (R07463, EC 1.4.3.19). Catalysed by glycine oxidase: dadA (Maq22A_c24795).
4) 1-Deoxy-D-xylulose 5-phosphate + Iminoglycine + Thiocarboxy-[sulfur-carrier protein] <=> 2-[(2R,5Z)-2-Carboxy-4-methylthiazol-5(2H)-ylidene]ethyl phosphate. 1-Deoxy-D-xylulose 5-phosphate + Iminoglycine + Thiocarboxy-[sulfur-carrier protein] <=> 2-[(2R,5Z)-2-Carboxy-4-methylthiazol-5(2H)-ylidene]ethyl phosphate + Sulfur-carrier protein + 2 H2O (R10247, EC 2.8.1.10). Catalysed by thiazole synthase: thiG (Maq22A_c24815).
5) 2-[(2R,5Z)-2-Carboxy-4-methylthiazol-5(2H)-ylidene]ethyl phosphate <=> 2-(2-Carboxy-4-methylthiazol-5-yl)ethyl phosphate. Reaction R09977. No gene is listed for this step.
6) New starting compound: Aminoimidazole ribotide <=> 4-Amino-2-methyl-5-(phosphooxymethyl)pyrimidine. Aminoimidazole ribotide + S-Adenosyl-L-methionine <=> 4-Amino-2-methyl-5-(phosphooxymethyl)pyrimidine + 5'-Deoxyadenosine + L-Methionine + Formate + CO (R03472, EC 4.1.99.17). Catalysed by phosphomethylpyrimidine synthase: thiC (Maq22A_c04380).
7) 4-Amino-2-methyl-5-(phosphooxymethyl)pyrimidine <=> 4-Amino-5-hydroxymethyl-2-methylpyrimidine diphosphate. ATP + 4-Amino-2-methyl-5-(phosphooxymethyl)pyrimidine <=> ADP + 4-Amino-5-hydroxymethyl-2-methylpyrimidine diphosphate (R04509, EC 2.7.4.7). Catalysed by hydroxymethylpyrimidine/phosphomethylpyrimidine kinase: thiD (Maq22A_c09205).
8) 4-Amino-5-hydroxymethyl-2-methylpyrimidine diphosphate + 2-(2-Carboxy-4-methylthiazol-5-yl)ethyl phosphate <=> Thiamin monophosphate. 4-Amino-5-hydroxymethyl-2-methylpyrimidine diphosphate + 2-(2-Carboxy-4-methylthiazol-5-yl)ethyl phosphate <=> Thiamin monophosphate + Diphosphate + CO2 (R10712, EC 2.5.1.3). Catalysed by thiamine-phosphate pyrophosphorylase: Maq22A_1p31005, thiE (Maq22A_c09210), Maq22A_c24820.
9) Thiamin monophosphate <=> Thiamin diphosphate. ATP + Thiamin monophosphate <=> ADP + Thiamin diphosphate (R00617, EC 2.7.4.16). Catalysed by thiamine-monophosphate kinase: thiL (Maq22A_1p33310).

De novo pyrimidine biosynthesis, glutamine (+ PRPP) => UMP (module M00051, partly present)
1) L-Glutamine <=> Carbamoyl phosphate. 2 ATP + L-Glutamine + HCO3- + H2O <=> 2 ADP + Orthophosphate + L-Glutamate + Carbamoyl phosphate (R00575, EC 6.3.5.5). Catalysed by carbamoyl-phosphate synthase large subunit: carB (Maq22A_1p31240); carbamoyl-phosphate synthase small subunit: carA (Maq22A_c24760).
2) Carbamoyl phosphate <=> N-Carbamoyl-L-aspartate. Reaction R01397. No gene is listed for this step.
3) N-Carbamoyl-L-aspartate <=> (S)-Dihydroorotate. (S)-Dihydroorotate + H2O <=> N-Carbamoyl-L-aspartate (R01993, EC 3.5.2.3). Catalysed by dihydroorotase: pyrC (Maq22A_1p34365), pyrC (Maq22A_c13210), Maq22A_c21795.
4) (S)-Dihydroorotate <=> Orotate. (S)-Dihydroorotate + Quinone <=> Orotate + Hydroquinone (R01868, EC 1.3.5.2). Catalysed by dihydroorotate dehydrogenase: pyrD (Maq22A_1p37190).
5) Orotate + 5-Phospho-alpha-D-ribose 1-diphosphate <=> Orotidine 5'-phosphate. Orotidine 5'-phosphate + Diphosphate <=> Orotate + 5-Phospho-alpha-D-ribose 1-diphosphate (R01870, EC 2.4.2.10). Catalysed by orotate phosphoribosyltransferase: pyrE (Maq22A_c21240).
6) Orotidine 5'-phosphate <=> UMP. Orotidine 5'-phosphate <=> UMP + CO2 (R00965, EC 4.1.1.23). Catalysed by orotidine-5'-phosphate decarboxylase: pyrF (Maq22A_1p31925).

Tyrosine degradation, tyrosine => homogentisate (module M00044, partly present)
1) L-Tyrosine <=> 3-(4-Hydroxyphenyl)pyruvate. L-Tyrosine + 2-Oxoglutarate <=> 3-(4-Hydroxyphenyl)pyruvate + L-Glutamate (R00734, EC 2.6.1.1, 2.6.1.9). Catalysed by aspartate aminotransferase: Maq22A_1p30620, Maq22A_c03480; histidinol-phosphate aminotransferase: hisC.
2) 3-(4-Hydroxyphenyl)pyruvate <=> Homogentisate. 3-(4-Hydroxyphenyl)pyruvate + Oxygen <=> Homogentisate + CO2 (R02521, EC 1.13.11.27). Catalysed by 4-hydroxyphenylpyruvate dioxygenase: Maq22A_c01290.
3) Homogentisate <=> 4-Maleylacetoacetate. Homogentisate + Oxygen <=> 4-Maleylacetoacetate (R02519, EC 1.13.11.5). Catalysed by homogentisate 1,2-dioxygenase: hmgA (Maq22A_c05975).
4) 4-Maleylacetoacetate <=> 4-Fumarylacetoacetate (R03181, EC 5.2.1.2). Catalysed by maleylacetoacetate isomerase: gst (Maq22A_c20095).
5) 4-Fumarylacetoacetate <=> Acetoacetate + Fumarate. Acetoacetate + Fumarate <=> 4-Fumarylacetoacetate + H2O (R01364, EC 3.7.1.2). Catalysed by fumarylacetoacetase: mhpD (Maq22A_c05970); fumarylacetoacetate (FAA) hydrolase: mhpD (Maq22A_c12555).

Pyridoxal phosphate biosynthesis, erythrose-4P => pyridoxal-P (module M00124, partly present)
1) D-Erythrose 4-phosphate <=> 4-Phospho-D-erythronate. Reaction R01825. No gene is listed for this step.
2) 4-Phospho-D-erythronate <=> 2-Oxo-3-hydroxy-4-phosphobutanoate. Reaction R04210. No gene is listed for this step.
3) 2-Oxo-3-hydroxy-4-phosphobutanoate <=> O-Phospho-4-hydroxy-L-threonine. O-Phospho-4-hydroxy-L-threonine + 2-Oxoglutarate <=> 2-Oxo-3-hydroxy-4-phosphobutanoate + L-Glutamate (R05085, EC 2.6.1.52). Catalysed by phosphoserine aminotransferase: serC.
4) O-Phospho-4-hydroxy-L-threonine <=> 2-Amino-3-oxo-4-phosphonooxybutyrate. O-Phospho-4-hydroxy-L-threonine + NAD+ <=> 2-Amino-3-oxo-4-phosphonooxybutyrate + NADH + H+ (R05681, EC 1.1.1.262). Catalysed by 4-hydroxythreonine-4-phosphate dehydrogenase: pdxA (Maq22A_c24600).
5) 2-Amino-3-oxo-4-phosphonooxybutyrate <=> 3-Amino-2-oxopropyl phosphate. 2-Amino-3-oxo-4-phosphonooxybutyrate <=> 3-Amino-2-oxopropyl phosphate + CO2 (R07406, EC 1.1.1.262). Catalysed by 4-hydroxythreonine-4-phosphate dehydrogenase: pdxA.
6) 3-Amino-2-oxopropyl phosphate <=> Pyridoxine phosphate. 3-Amino-2-oxopropyl phosphate + 1-Deoxy-D-xylulose 5-phosphate <=> Pyridoxine phosphate + Orthophosphate + 2 H2O (R05838, EC 2.6.99.2). Catalysed by pyridoxine 5-phosphate synthase: pdxJ (Maq22A_c14130).
7) Pyridoxine phosphate <=> Pyridoxal phosphate. Pyridoxine phosphate + Oxygen <=> Hydrogen peroxide + Pyridoxal phosphate (R00278, EC 1.4.3.5). Catalysed by pyridoxamine 5'-phosphate oxidase: pdxH (Maq22A_c04300), Maq22A_c17770.

Purine degradation, xanthine => urea (module M00546, partly present)
1) Xanthine <=> Urate. Reaction R02103 (coxL, coxM, coxS, Maq22A_2p40660), as in step 7 of module M00958.
2) Urate <=> 5-Hydroxyisourate. Urate + Oxygen + H2O <=> 5-Hydroxyisourate + Hydrogen peroxide (R02106, EC 1.7.3.3). Catalysed by urate oxidase: Maq22A_1p31805. Alternatively: Urate + NADH + H+ + Oxygen <=> 5-Hydroxyisourate + NAD+ + H2O (R09514, EC 1.14.13.113). Catalysed by FAD-dependent urate hydroxylase: trkA (Maq22A_1p31745), trkA (Maq22A_c06055).
3) 5-Hydroxyisourate <=> 5-Hydroxy-2-oxo-4-ureido-2,5-dihydro-1H-imidazole-5-carboxylate. 5-Hydroxyisourate + H2O <=> 5-Hydroxy-2-oxo-4-ureido-2,5-dihydro-1H-imidazole-5-carboxylate (R06601, EC 3.5.2.17). Catalysed by 5-hydroxyisourate hydrolase: Maq22A_1p34060, Maq22A_1p37365.
4) 5-Hydroxy-2-oxo-4-ureido-2,5-dihydro-1H-imidazole-5-carboxylate <=> (S)-Allantoin. Reaction R06604. No gene is listed for this step.
5) (S)-Allantoin <=> Allantoate. (S)-Allantoin + H2O <=> Allantoate (R02425, EC 3.5.2.5). Catalysed by allantoinase: cda1 (Maq22A_c26485).
6) Allantoate <=> Urea. Reaction R02422. No gene is listed for this step.

Trehalose biosynthesis, D-glucose-1P => trehalose (module M00565, partly present)
1) D-Glucose 1-phosphate <=> ADP-glucose. Reaction R00948. No gene is listed for this step.
2) ADP-glucose <=> Amylose. ADP-glucose + Amylose <=> ADP + Amylose (R02421, EC 2.4.1.21). Catalysed by starch synthase: glgA (Maq22A_1p37220).
3) Amylose <=> Starch (R02110, EC 2.4.1.18). Catalysed by 1,4-alpha-glucan branching enzyme: glgB (Maq22A_c04010).
4) Starch <=> Maltodextrin. Starch + n H2O <=> (n+1) Maltodextrin (R11261, EC 3.2.1.68). Catalysed by isoamylase: pulA (Maq22A_1p31215), pulA (Maq22A_c12130).
5) Maltodextrin <=> 1-alpha-D-[(1->4)-alpha-D-Glucosyl](n-1)-alpha-D-glucopyranoside (R01824, EC 5.4.99.15). Catalysed by (1->4)-alpha-D-glucan 1-alpha-D-glucosylmutase: treY (Maq22A_c03990).
6) 1-alpha-D-[(1->4)-alpha-D-Glucosyl](n-1)-alpha-D-glucopyranoside <=> alpha,alpha-Trehalose. 1-alpha-D-[(1->4)-alpha-D-Glucosyl](n-1)-alpha-D-glucopyranoside + H2O <=> alpha,alpha-Trehalose + Maltodextrin (R11256, EC 3.2.1.141). Catalysed by maltooligosyltrehalose trehalohydrolase: glgB (Maq22A_c03985).

Pyrimidine deoxyribonucleotide biosynthesis, UDP => dTTP (module M00938, partly present)
1) UDP <=> dUDP. Reaction R02018 (nrdA), as in step 7 of module M00053.
2) dUDP <=> dUTP. Reaction R02331 (ndk), as in step 8 of module M00053.
3) dUTP <=> dUMP. dUTP + H2O <=> dUMP + Diphosphate (R02100, EC 3.6.1.23). Catalysed by dUTP diphosphatase: dut (Maq22A_3p50070), dut (Maq22A_c08740).
4) dUMP <=> dTMP. dUMP + 5,10-Methylenetetrahydrofolate <=> Dihydrofolate + dTMP (R02101, EC 2.1.1.45). Catalysed by thymidylate synthase: thyA (Maq22A_1p37320).
5) dTMP <=> dTDP. Reaction R02094. No gene is listed for this step.
6) dTDP <=> dTTP. ATP + dTDP <=> ADP + dTTP (R02093, EC 2.7.4.6). Catalysed by nucleoside-diphosphate kinase: ndk.

Pyrimidine degradation, uracil => beta-alanine, thymine => 3-aminoisobutanoate (module M00046, partly present)
1) Uracil <=> 5,6-Dihydrouracil. Reaction R00978 or R00977. No gene is listed for this step.
2) 5,6-Dihydrouracil <=> 3-Ureidopropionate. 5,6-Dihydrouracil + H2O <=> 3-Ureidopropionate (R02269, EC 3.5.2.2). Catalysed by dihydropyrimidinase: pyrC (Maq22A_2p41565), pyrC (Maq22A_c06090), pyrC (Maq22A_c22535).
3) 3-Ureidopropionate <=> beta-Alanine. 3-Ureidopropionate + H2O <=> beta-Alanine + CO2 + Ammonia (R00905, EC 3.5.1.6). Catalysed by beta-ureidopropionase / N-carbamoyl-L-amino-acid hydrolase: argE (Maq22A_2p41045), argE (Maq22A_c11800), argE (Maq22A_c16895).
4) New starting compound: Thymine <=> (R)-5,6-Dihydrothymine. Reaction R01415 or R11026. No gene is listed for this step.
5) (R)-5,6-Dihydrothymine <=> (R)-3-Ureidoisobutyrate. (R)-5,6-Dihydrothymine + H2O <=> (R)-3-Ureidoisobutyrate (R03055, EC 3.5.2.2). Catalysed by dihydropyrimidinase: pyrC.
6) (R)-3-Ureidoisobutyrate <=> (R)-3-Amino-2-methylpropanoate. (R)-3-Ureidoisobutyrate + H2O <=> (R)-3-Amino-2-methylpropanoate + CO2 + Ammonia (R04666, EC 3.5.1.6). Catalysed by beta-ureidopropionase / N-carbamoyl-L-amino-acid hydrolase: argE.

Pantothenate biosynthesis, valine/L-aspartate => pantothenate (module M00119, partly present)
1) L-Valine <=> 3-Methyl-2-oxobutanoic acid. Reaction R01214 (ilvE), as in step 5 of module M00019.
2) 3-Methyl-2-oxobutanoic acid <=> 2-Dehydropantoate. 5,10-Methylenetetrahydrofolate + 3-Methyl-2-oxobutanoic acid + H2O <=> Tetrahydrofolate + 2-Dehydropantoate (R01226, EC 2.1.2.11). Catalysed by 3-methyl-2-oxobutanoate hydroxymethyltransferase: panB (Maq22A_c16765).
3) 2-Dehydropantoate <=> (R)-Pantoate. (R)-Pantoate + NADP+ <=> 2-Dehydropantoate + NADPH + H+ (R02472, EC 1.1.1.169). Catalysed by 2-dehydropantoate 2-reductase: apbA (Maq22A_c05955), apbA (Maq22A_c20210), apbA (Maq22A_c23695).
4) New starting compound: L-Aspartate <=> beta-Alanine. Reaction R00489. No gene is listed for this step.
5) (R)-Pantoate + beta-Alanine <=> Pantothenate. ATP + (R)-Pantoate + beta-Alanine <=> AMP + Diphosphate + Pantothenate (R02473, EC 6.3.2.1). Catalysed by pantoate--beta-alanine ligase: panC (Maq22A_c00955).

Galactonate degradation, De Ley-Doudoroff pathway, galactonate => glycerate-3P (module M00552, partly present)
1) D-Galactonate <=> 2-Dehydro-3-deoxy-D-galactonate. Reaction R03033. No gene is listed for this step.
2) 2-Dehydro-3-deoxy-D-galactonate <=> 2-Dehydro-3-deoxy-6-phospho-D-galactonate. ATP + 2-Dehydro-3-deoxy-D-galactonate <=> ADP + 2-Dehydro-3-deoxy-6-phospho-D-galactonate (R03387, EC 2.7.1.58). Catalysed by 2-dehydro-3-deoxygalactonokinase: dgoK (Maq22A_c05980).
3) 2-Dehydro-3-deoxy-6-phospho-D-galactonate <=> D-Glyceraldehyde 3-phosphate. 2-Dehydro-3-deoxy-6-phospho-D-galactonate <=> Pyruvate + D-Glyceraldehyde 3-phosphate (R01064, EC 4.1.2.21). Catalysed by 2-dehydro-3-deoxyphosphogalactonate aldolase: eda (Maq22A_c05985).
4) D-Glyceraldehyde 3-phosphate <=> 3-Phospho-D-glyceroyl phosphate. Reaction R01061 (gapA), as in step 5 of module M00003.
5) 3-Phospho-D-glyceroyl phosphate <=> 3-Phospho-D-glycerate. Reaction R01512 (pgk), as in step 4 of module M00003.

Semi-phosphorylative Entner-Doudoroff pathway, gluconate => glycerate-3P (module M00308, partly present)
1) D-Gluconic acid <=> 2-Dehydro-3-deoxy-D-gluconate. Reaction R01538. No gene is listed for this step.
2) 2-Dehydro-3-deoxy-D-gluconate <=> 2-Dehydro-3-deoxy-6-phospho-D-gluconate. ATP + 2-Dehydro-3-deoxy-D-gluconate <=> ADP + 2-Dehydro-3-deoxy-6-phospho-D-gluconate (R01541, EC 2.7.1.45). Catalysed by 2-dehydro-3-deoxygluconokinase: rbsK (Maq22A_c12045).
3) 2-Dehydro-3-deoxy-6-phospho-D-gluconate <=> D-Glyceraldehyde 3-phosphate + Pyruvate (R05605, EC 4.1.2.14). Catalysed by 2-dehydro-3-deoxyphosphogluconate aldolase / (4S)-4-hydroxy-2-oxoglutarate aldolase: eda (Maq22A_c12040).
4) D-Glyceraldehyde 3-phosphate <=> 3-Phospho-D-glyceroyl phosphate. Reaction R01061 (gapA), as in step 5 of module M00003.
5) 3-Phospho-D-glyceroyl phosphate <=> 3-Phospho-D-glycerate. Reaction R01512 (pgk), as in step 4 of module M00003.

Ketone body biosynthesis, acetyl-CoA => acetoacetate/3-hydroxybutyrate/acetone (module M00088, partly present)
1) Acetyl-CoA <=> Acetoacetyl-CoA. Reaction R00238 (paaJ, phaA, Maq22A_2p41970), as in step 28 of module M00087.
2) Acetoacetyl-CoA + Acetyl-CoA <=> (S)-3-Hydroxy-3-methylglutaryl-CoA. Reaction R01978. No gene is listed for this step.
3) (S)-3-Hydroxy-3-methylglutaryl-CoA <=> Acetoacetate + Acetyl-CoA. Reaction R01360 (leuA), as in step 8 of module M00036.
4) Acetoacetate <=> (R)-3-Hydroxybutanoate. (R)-3-Hydroxybutanoate + NAD+ <=> Acetoacetate + NADH + H+ (R01361, EC 1.1.1.30). Catalysed by 3-hydroxybutyrate dehydrogenase: fabG (Maq22A_c24375).
5) From the product of step 3: Acetoacetate <=> Acetone. Acetoacetate <=> Acetone + CO2 (R01366, EC 4.1.1.4). Catalysed by acetoacetate decarboxylase: Maq22A_2p40725, adc (Maq22A_c24380).

Staphyloferrin B biosynthesis, L-serine => staphyloferrin B (module M00875, partly present)
1) L-Serine <=> O-Phospho-L-serine. Reaction R12344. No gene is listed for this step.
2) O-Phospho-L-serine <=> N-[(2S)-2-Amino-2-carboxyethyl]-L-glutamate. O-Phospho-L-serine + L-Glutamate <=> N-[(2S)-2-Amino-2-carboxyethyl]-L-glutamate + Orthophosphate (R11705, EC 2.5.1.140). Catalysed by N-(2-amino-2-carboxyethyl)-L-glutamate synthase: cysK (Maq22A_c25425).
3) N-[(2S)-2-Amino-2-carboxyethyl]-L-glutamate <=> L-2,3-Diaminopropanoate. N-[(2S)-2-Amino-2-carboxyethyl]-L-glutamate + NAD+ + H2O <=> 2-Oxoglutarate + L-2,3-Diaminopropanoate + NADH + H+ (R11655, EC 1.5.1.51). Catalysed by N-[(2S)-2-amino-2-carboxyethyl]-L-glutamate dehydrogenase: Maq22A_c25430.
4) L-2,3-Diaminopropanoate + Citrate <=> 2-[(L-Alanin-3-ylcarbamoyl)methyl]-2-hydroxybutanedioate. Reaction R12308. No gene is listed for this step.
5) 2-[(L-Alanin-3-ylcarbamoyl)methyl]-2-hydroxybutanedioate <=> 2-[(2-Aminoethylcarbamoyl)methyl]-2-hydroxybutanedioate. 2-[(L-Alanin-3-ylcarbamoyl)methyl]-2-hydroxybutanedioate <=> 2-[(2-Aminoethylcarbamoyl)methyl]-2-hydroxybutanedioate + CO2 (R12309, EC 4.1.1.117). Catalysed by 2-[(L-alanin-3-ylcarbamoyl)methyl]-2-hydroxybutanedioate decarboxylase: lysA (Maq22A_c25460).
6) 2-[(2-Aminoethylcarbamoyl)methyl]-2-hydroxybutanedioate <=> 2-[(L-Alanin-3-ylcarbamoyl)methyl]-3-(2-aminoethylcarbamoyl)-2-hydroxypropanoate. Reaction R12311. No gene is listed for this step.
7) 2-[(L-Alanin-3-ylcarbamoyl)methyl]-3-(2-aminoethylcarbamoyl)-2-hydroxypropanoate <=> Staphyloferrin B. ATP + 2-[(L-Alanin-3-ylcarbamoyl)methyl]-3-(2-aminoethylcarbamoyl)-2-hydroxypropanoate + 2-Oxoglutarate <=> AMP + Diphosphate + Staphyloferrin B (R12312, EC 6.3.2.56). Catalysed by staphyloferrin B/achromobactin synthase: rhbC (Maq22A_c25435).

Methanofuran biosynthesis (module M00935, partly present)
1) D-Glyceraldehyde 3-phosphate <=> (5-Formylfuran-3-yl)methyl phosphate. (5-Formylfuran-3-yl)methyl phosphate + Orthophosphate + 2 H2O <=> 2 D-Glyceraldehyde 3-phosphate (R10935, EC 4.2.3.153). Catalysed by (5-formylfuran-3-yl)methyl phosphate synthase: Maq22A_c16390.
2) (5-Formylfuran-3-yl)methyl phosphate <=> [5-(Aminomethyl)furan-3-yl]methyl phosphate. Reaction R11038. No gene is listed for this step.
3) [5-(Aminomethyl)furan-3-yl]methyl phosphate <=> [5-(Aminomethyl)furan-3-yl]methyl diphosphate. [5-(Aminomethyl)furan-3-yl]methyl phosphate + ATP <=> [5-(Aminomethyl)furan-3-yl]methyl diphosphate + ADP (R11039, EC 2.7.4.31). Catalysed by 5-(aminomethyl)-3-furanmethanol phosphate kinase: Maq22A_c16380.
4) New starting compound: L-Tyrosine <=> Tyramine. L-Tyrosine <=> Tyramine + CO2 (R00736, EC 4.1.1.28). Catalysed by aromatic-L-amino-acid/L-tryptophan decarboxylase: gadB (Maq22A_c11740).
5) Tyramine <=> gamma-Glutamyltyramine. Reaction R10902. No gene is listed for this step.
6) [5-(Aminomethyl)furan-3-yl]methyl diphosphate + gamma-Glutamyltyramine <=> (4-{4-[2-(gamma-L-Glutamylamino)ethyl]phenoxymethyl}furan-2-yl)methanamine. [5-(Aminomethyl)furan-3-yl]methyl diphosphate + gamma-Glutamyltyramine <=> (4-{4-[2-(gamma-L-Glutamylamino)ethyl]phenoxymethyl}furan-2-yl)methanamine + Diphosphate (R11040, EC 2.5.1.131). Catalysed by (4-(4-[2-(gamma-L-glutamylamino)ethyl]phenoxymethyl)furan-2-yl)methanamine synthase: Maq22A_c23990.

GABA (gamma-Aminobutyrate) shunt (module M00027, partly present)
1) L-Glutamate <=> 4-Aminobutanoate. Reaction R00261. No gene is listed for this step.
